edd-s34l373t13-poxB-2N (JBEI/edd): genome-scale metabolic model of Escherichia coli str. K-12 substr. MG1655
File edd-s34l373t13-poxB-2N.sbml in the GitHub repository JBEI/edd.

The model has 2583 reactions, 1805 metabolites and 1366 genes. Metabolites by compartment: cytoplasm 1039, periplasm 442, extracellular 324.

Subsystems (reactions, genes):
- Transport, Inner Membrane: 332, 248
- Exchange and demand reactions: 330, 0
- Transport, Outer Membrane Porin: 270, 7
- Glycerophospholipid Metabolism: 246, 24
- Cofactor and Prosthetic Group Biosynthesis: 219, 179
- Alternate Carbon Metabolism: 195, 178
- Nucleotide Salvage Pathway: 140, 78
- Cell Envelope Biosynthesis: 134, 53
- Inorganic Ion Transport and Metabolism: 112, 82
- Lipopolysaccharide Biosynthesis / Recycling: 71, 56
- Oxidative Phosphorylation: 52, 99
- Transport, Outer Membrane: 46, 24
- Membrane Lipid Metabolism: 41, 15
- Arginine and Proline Metabolism: 40, 41
- Murein Recycling: 38, 29
- Unassigned: 27, 34
- Purine and Pyrimidine Biosynthesis: 25, 22
- Tyrosine, Tryptophan, and Phenylalanine Metabolism: 23, 24
- tRNA Charging: 22, 24
- Glycolysis/Gluconeogenesis: 22, 33
- Threonine and Lysine Metabolism: 19, 20
- Valine, Leucine, and Isoleucine Metabolism: 16, 15
- Methionine Metabolism: 15, 15
- Murein Biosynthesis: 15, 10
- Citric Acid Cycle: 14, 22
- Glycine and Serine Metabolism: 14, 15
- Nitrogen Metabolism: 13, 16
- Cysteine Metabolism: 13, 25
- Pentose Phosphate Pathway: 12, 15
- Pyruvate Metabolism: 10, 39
- Histidine Metabolism: 10, 9
- Methylglyoxal Metabolism: 9, 8
- Alanine and Aspartate Metabolism: 9, 12
- Folate Metabolism: 9, 10
- Anaplerotic Reactions: 8, 10
- Glutamate Metabolism: 6, 11
- Glyoxylate Metabolism: 4, 4
- Reactions with no subsystem: 2, 0

Biomass reaction E. coli biomass objective function (iJO1366) - WT - with 53.95 GAM estimate: 0.000223 10-Formyltetrahydrofolate [cytoplasm] + 0.000223 2-Demethylmenaquinol 8 [cytoplasm] + 2.5e-05 [2Fe-2S] iron-sulfur cluster [cytoplasm] + 0.000248 [4Fe-4S] iron-sulfur cluster [cytoplasm] + 0.000223 5-Methyltetrahydrofolate [cytoplasm] + 0.000279 Acetyl-CoA [cytoplasm] + 0.000223 Adenosylcobalamin [cytoplasm] + 0.499149 L-Alanine [cytoplasm] + 0.000223 S-Adenosyl-L-methionine [cytoplasm] + 0.28742 L-Arginine [cytoplasm] + 0.234232 L-Asparagine [cytoplasm] + 0.234232 L-Aspartate [cytoplasm] + 54.12 ATP [cytoplasm] + 0.000116 bis-molybdopterin guanine dinucleotide [cytoplasm] + 2e-06 Biotin [cytoplasm] + 0.004952 Calcium [cytoplasm] + 0.000223 chorismate [cytoplasm] + 0.004952 Chloride [cytoplasm] + 0.000168 Coenzyme A [cytoplasm] + 2.4e-05 Co2+ [cytoplasm] + 0.129799 CTP [cytoplasm] + 0.000674 Cu2+ [cytoplasm] + 0.088988 L-Cysteine [cytoplasm] + 0.024805 dATP [cytoplasm] + 0.025612 dCTP [cytoplasm] + 0.025612 dGTP [cytoplasm] + 0.024805 dTTP [cytoplasm] + 0.000223 Enterochelin [cytoplasm] + 0.000223 Flavin adenine dinucleotide oxidized [cytoplasm] + 0.006388 Fe2+ [cytoplasm] + 0.007428 Fe3+ [cytoplasm] + 0.255712 L-Glutamine [cytoplasm] + 0.255712 L-Glutamate [cytoplasm] + 0.595297 Glycine [cytoplasm] + 0.154187 Glycogen [cytoplasm] + 0.000223 Reduced glutathione [cytoplasm] + 0.209121 GTP [cytoplasm] + 48.7529 H2O [cytoplasm] + 0.000223 Heme O [cytoplasm] + 0.092056 L-Histidine [cytoplasm] + 0.282306 L-Isoleucine [cytoplasm] + 0.18569 potassium [cytoplasm] + 0.437778 L-Leucine [cytoplasm] + 3e-06 lipoate (protein bound) [cytoplasm] + 0.333448 L-Lysine [cytoplasm] + 3.1e-05 Malonyl-CoA [cytoplasm] + 0.149336 L-Methionine [cytoplasm] + 0.008253 magnesium [cytoplasm] + 0.000223 5,10-Methylenetetrahydrofolate [cytoplasm] + 0.000658 Mn2+ [cytoplasm] + 7e-06 Molybdate [cytoplasm] + 7e-06 molybdopterin cytosine dinucleotide [cytoplasm] + 7e-06 molybdopterin guanine dinucleotide [cytoplasm] + 0.000223 Menaquinol 8 [cytoplasm] + 0.001787 Nicotinamide adenine dinucleotide [cytoplasm] + 4.5e-05 Nicotinamide adenine dinucleotide - reduced [cytoplasm] + 0.000112 Nicotinamide adenine dinucleotide phosphate [cytoplasm] + 0.000335 Nicotinamide adenine dinucleotide phosphate - reduced [cytoplasm] + 0.012379 Ammonium [cytoplasm] + 0.000307 nickel [cytoplasm] + 0.012366 phosphatidylethanolamine (dihexadecanoyl, n-C16:0) [cytoplasm] + 0.009618 phosphatidylethanolamine (dihexadec-9enoyl, n-C16:1) [cytoplasm] + 0.004957 phosphatidylethanolamine (dioctadec-11-enoyl, n-C18:1) [cytoplasm] + 0.005707 Phosphatidylglycerol (dihexadecanoyl, n-C16:0) [cytoplasm] + 0.004439 Phosphatidylglycerol (dihexadec-9-enoyl, n-C16:1) [cytoplasm] + 0.002288 Phosphatidylglycerol (dioctadec-11-enoyl, n-C18:1) [cytoplasm] + 0.180021 L-Phenylalanine [cytoplasm] + 0.000223 Protoheme [cytoplasm] + 0.214798 L-Proline [cytoplasm] + 0.03327 Putrescine [cytoplasm] + 0.000223 Pyridoxal 5'-phosphate [cytoplasm] + 0.000223 Ubiquinol-8 [cytoplasm] + 0.000223 Riboflavin [cytoplasm] + 0.209684 L-Serine [cytoplasm] + 0.000223 Siroheme [cytoplasm] + 0.004126 Sulfate [cytoplasm] + 0.006744 Spermidine [cytoplasm] + 9.8e-05 Succinyl-CoA [cytoplasm] + 0.000223 5,6,7,8-Tetrahydrofolate [cytoplasm] + 0.000223 Thiamine diphosphate [cytoplasm] + 0.246506 L-Threonine [cytoplasm] + 0.055234 L-Tryptophan [cytoplasm] + 0.133993 L-Tyrosine [cytoplasm] + 5.5e-05 Undecaprenyl diphosphate [cytoplasm] + 0.140101 UTP [cytoplasm] + 0.411184 L-Valine [cytoplasm] + 0.000324 Zinc [cytoplasm] + 0.008151 core oligosaccharide lipid A [extracellular] + 0.002944 cardiolipin (tetrahexadecanoyl, n-C16:0) [periplasm] + 0.00229 cardiolipin (tetrahexadec-9-enoyl, n-C16:1) [periplasm] + 0.00118 cardiolipin (tetraoctadec-11-enoyl, n-C18:1) [periplasm] + 0.001345 two linked disacharide tripeptide murein units (uncrosslinked, middle of chain) [periplasm] + 0.000605 two disacharide linked murein units, tripeptide crosslinked tetrapeptide (A2pm->D-ala) (middle of chain) [periplasm] + 0.005381 two linked disacharide tetrapeptide murein units (uncrosslinked, middle of chain) [periplasm] + 0.005448 two disacharide linked murein units, tetrapeptide corsslinked tetrapeptide (A2pm->D-ala) (middle of chain) [periplasm] + 0.000673 three disacharide linked murein units (tetrapeptide crosslinked tetrapeptide (A2pm->D-ala) & tetrapeptide corsslinked tetrapeptide (A2pm->D-ala)) (middle of chain) [periplasm] + 0.031798 phosphatidylethanolamine (dihexadecanoyl, n-C16:0) [periplasm] + 0.024732 phosphatidylethanolamine (dihexadec-9enoyl, n-C16:1) [periplasm] + 0.012747 phosphatidylethanolamine (dioctadec-11-enoyl, n-C18:1) [periplasm] + 0.004892 Phosphatidylglycerol (dihexadecanoyl, n-C16:0) [periplasm] + 0.003805 Phosphatidylglycerol (dihexadec-9-enoyl, n-C16:1) [periplasm] + 0.001961 Phosphatidylglycerol (dioctadec-11-enoyl, n-C18:1) [periplasm] => 53.95 ADP [cytoplasm] + 53.95 H+ [cytoplasm] + 53.9459 Phosphate [cytoplasm] + 0.749831 Diphosphate [cytoplasm]

Biomass reaction E. coli biomass objective function (iJO1366) - core - with 53.95 GAM estimate: 0.000223 10-Formyltetrahydrofolate [cytoplasm] + 2.6e-05 [2Fe-2S] iron-sulfur cluster [cytoplasm] + 0.000223 2-Octaprenyl-6-hydroxyphenol [cytoplasm] + 0.00026 [4Fe-4S] iron-sulfur cluster [cytoplasm] + 0.513689 L-Alanine [cytoplasm] + 0.000223 S-Adenosyl-L-methionine [cytoplasm] + 0.295792 L-Arginine [cytoplasm] + 0.241055 L-Asparagine [cytoplasm] + 0.241055 L-Aspartate [cytoplasm] + 54.1248 ATP [cytoplasm] + 0.000122 bis-molybdopterin guanine dinucleotide [cytoplasm] + 2e-06 Biotin [cytoplasm] + 0.005205 Calcium [cytoplasm] + 0.005205 Chloride [cytoplasm] + 0.000576 Coenzyme A [cytoplasm] + 2.5e-05 Co2+ [cytoplasm] + 0.133508 CTP [cytoplasm] + 0.000709 Cu2+ [cytoplasm] + 0.09158 L-Cysteine [cytoplasm] + 0.026166 dATP [cytoplasm] + 0.027017 dCTP [cytoplasm] + 0.027017 dGTP [cytoplasm] + 0.026166 dTTP [cytoplasm] + 0.000223 Flavin adenine dinucleotide oxidized [cytoplasm] + 0.006715 Fe2+ [cytoplasm] + 0.007808 Fe3+ [cytoplasm] + 0.26316 L-Glutamine [cytoplasm] + 0.26316 L-Glutamate [cytoplasm] + 0.612638 Glycine [cytoplasm] + 0.215096 GTP [cytoplasm] + 48.6015 H2O [cytoplasm] + 0.094738 L-Histidine [cytoplasm] + 0.290529 L-Isoleucine [cytoplasm] + 0.195193 potassium [cytoplasm] + 0.450531 L-Leucine [cytoplasm] + 0.343161 L-Lysine [cytoplasm] + 0.153686 L-Methionine [cytoplasm] + 0.008675 magnesium [cytoplasm] + 0.000223 5,10-Methylenetetrahydrofolate [cytoplasm] + 0.000691 Mn2+ [cytoplasm] + 7e-06 Molybdate [cytoplasm] + 0.001831 Nicotinamide adenine dinucleotide [cytoplasm] + 0.000447 Nicotinamide adenine dinucleotide phosphate [cytoplasm] + 0.013013 Ammonium [cytoplasm] + 0.000323 nickel [cytoplasm] + 0.017868 phosphatidylethanolamine (dihexadecanoyl, n-C16:0) [cytoplasm] + 0.054154 phosphatidylethanolamine (dihexadec-9enoyl, n-C16:1) [cytoplasm] + 0.185265 L-Phenylalanine [cytoplasm] + 0.000223 Protoheme [cytoplasm] + 0.221055 L-Proline [cytoplasm] + 0.000223 Pyridoxal 5'-phosphate [cytoplasm] + 0.000223 Riboflavin [cytoplasm] + 0.215792 L-Serine [cytoplasm] + 0.000223 Siroheme [cytoplasm] + 0.004338 Sulfate [cytoplasm] + 0.000223 5,6,7,8-Tetrahydrofolate [cytoplasm] + 0.000223 Thiamine diphosphate [cytoplasm] + 0.253687 L-Threonine [cytoplasm] + 0.056843 L-Tryptophan [cytoplasm] + 0.137896 L-Tyrosine [cytoplasm] + 5.5e-05 Undecaprenyl diphosphate [cytoplasm] + 0.144104 UTP [cytoplasm] + 0.423162 L-Valine [cytoplasm] + 0.000341 Zinc [cytoplasm] + 0.019456 KDO(2)-lipid IV(A) [extracellular] + 0.013894 two disacharide linked murein units, pentapeptide crosslinked tetrapeptide (A2pm->D-ala) (middle of chain) [periplasm] + 0.045946 phosphatidylethanolamine (dihexadecanoyl, n-C16:0) [periplasm] + 0.02106 phosphatidylethanolamine (dihexadec-9enoyl, n-C16:1) [periplasm] => 53.95 ADP [cytoplasm] + 53.95 H+ [cytoplasm] + 53.9457 Phosphate [cytoplasm] + 0.773903 Diphosphate [cytoplasm]